Starch and sucrose metabolism in Prevotella corporis DSM 18810 = JCM 8529
Subsystem of Prevotella_corporis_DSM_18810 (opencobra/cobratoolbox), a genome-scale metabolic model of Prevotella corporis DSM 18810 = JCM 8529. It holds 12 reactions and 5 genes.

reaction | equation | compartment | EC | gene rule | PMID
AMALT1: Amylomaltase (maltotriose) | Maltose + maltotriose → D-glucose + Maltotetraose | cytosol | 2.4.1.25 | g.207237.CDS.1877 | -
AMALT2: Amylomaltase (maltotetraose) | Maltose + Maltotetraose → D-glucose + maltopentaose | cytosol | 2.4.1.25 | g.207237.CDS.1877 | -
AMALT3: Amylomaltase (maltopentaose) | Maltose + maltopentaose → D-glucose + Maltohexaose | cytosol | 2.4.1.25 | g.207237.CDS.1877 | -
AMALT4: Amylomaltase (maltohexaose) | Maltose + Maltohexaose → D-glucose + maltoheptaose | cytosol | 2.4.1.25 | g.207237.CDS.1877 | -
AMY1e: Alpha-Amylase, Extracellular (Strch1 -> Strch2) | 8 Water + starch, structure 1 (1,6-{7[1,4-Glc], 4[1,4-Glc]}) → 8 D-glucose + starch, structure 2 (1,6-{2[1,4-Glc], [1,4-Glc]}) | extracellular space | - | - | -
O16G2e: Oligo-1, 6-Glucosidase (Strch2 ->Strch3), Extracellular | Water + starch, structure 2 (1,6-{2[1,4-Glc], [1,4-Glc]}) → D-glucose + Maltose | extracellular space | - | - | -
AMY2e: Alpha-Amylase, Extracellular (Glygn2 -> Glygn4) | glycogen, structure 2 (glycogenin-1,6-{7[1,4-Glc], 4[1,4-Glc]}) + 8 Water → 8 D-glucose + glycogen, structure 4 (glycogenin-1,6-{2[1,4-Glc], [1,4-Glc]}) | extracellular space | - | - | -
O16G1e: Oligo-1, 6-Glucosidase (Glygn4 -> Glygn5), Extracellular | glycogen, structure 4 (glycogenin-1,6-{2[1,4-Glc], [1,4-Glc]}) + Water → D-glucose + glycogen, structure 5 (glycogenin-2[1,4-Glc]) | extracellular space | - | - | -
GAMYe: Glucoamylase, Extracellular (Glygn5 -> Malt) | glycogen, structure 5 (glycogenin-2[1,4-Glc]) + Water → Tyr-194 of apo-glycogenin protein (primer for glycogen synthesis) + Maltose | extracellular space | - | - | -
GLCP: glycogen phosphorylase | Glycogen + hydrogenphosphate → D-Glucose 1-phosphate | cytosol | - | g.207237.CDS.1466 | -
G16BPS: 3 phospho D glyceroyl phosphate alpha D glucose 1 phosphate 6 phosphotransferase | 3-Phospho-D-glyceroyl phosphate + D-Glucose 1-phosphate ⇌ 3-Phospho-D-glycerate + Alpha-D-Glucose 1,6-bisphosphate | cytosol | - | g.207237.CDS.1341 | -
MALT: Alpha-Glucosidase | Water + Maltose → 2 D-glucose | cytosol | 3.2.1.20 | g.207237.CDS.2112 or g.207237.CDS.2040 | -